One subsystem of AGORA2 Escherichia coli MS 21 1, a genome-scale metabolic model of Escherichia coli MS 21 1, version 2.01: 3 reactions and 9 genes.

1. 3-Sulfoalanine Carboxy-Lyase, EC 4.1.1.15, 4.1.1.29
   L-cysteate(1-) + H+ -> CO2 + Taurine  (cytosol)
   Genes: WP_000978648.1 or WP_001295380.1 or HMPREF9530_RS16600 or WP_000671167.1

2. L-arginine:taurine amidinotransferase
   L-arginine + Taurine <-> Ornithine + Taurocyamine  (cytosol)
   Genes: HMPREF9530_RS03475 or HMPREF9530_RS15990 or HMPREF9530_RS06985 or HMPREF9530_RS05170

3. Hypotaurine:NAD+ Oxidoreductase
   H2O + Hypotaurine + NAD+ <-> H+ + NADH + Taurine  (cytosol)
   Genes: WP_000160795.1

Subsystem: Taurine and hypotaurine metabolism